D-galactarate degradation I in an organism or community that the file does not name
Subsystem of UTI89 (PaulineGHG/aucomana), a genome-scale metabolic model of an organism or community that the file does not name. It holds 4 reactions and 10 genes.

reaction | equation | compartment | EC | gene rule | PMID
GALACTARDEHYDRA-RXN: putative D-galactarate dehydratase | galactarate -> 5-dehydro-4-deoxy-D-glucarate + H2O | cytosol | - | (UTI89_C3559) or (UTI89_C3529) | -
KDGALDOL-RXN: hypothetical protein | 5-dehydro-4-deoxy-D-glucarate <-> pyruvate + tartronate semialdehyde | cytosol | - | (UTI89_C2527) or (UTI89_C3557) | -
TSA-REDUCT-RXN: 2-hydroxy-3-oxopropionate reductase | tartronate semialdehyde + NAD(P)H + H+ -> D-glycerate + NAD(P)+ | cytosol | - | (UTI89_C3556) or (UTI89_C0538 and UTI89_C5030) | -
GKI-RXN: glycerate kinase 1 | D-glycerate + ATP -> H+ + 2-phospho-D-glycerate + ADP | cytosol | - | (UTI89_C3555) or (UTI89_C5029 and UTI89_C0542) | -